1150773.3 (emmamglass/PATHGENN): Galactose metabolism
Organism: Streptococcus pyogenes JRS4
16 reactions and 29 genes.
The model file names no subsystems; reactions are grouped by the subsystem or pathway that their identifiers have in BiGG, VMH, KEGG or MetaCyc, so a group may be only a fragment of its pathway.
Identifiers like spa:M6_Spy1322 are KEGG genes, often of other species, which seem to stand in for this genome's matching genes.

1. Lactose galactohydrolase (rxn35560_c), EC 3.2.1.108
   beta-Lactose + H2O <-> beta D-Galactose + ALPHA-D-GLUCOSE  (cytosol)
   Genes: spa:M6_Spy1322

2. Sucrose Alpha-Glucohydrolase (rxn33488_c), EC 3.2.1.10, 3.2.1.20, 3.2.1.26
   H2O + Sucrose <-> D-Fructose + ALPHA-D-GLUCOSE  (cytosol)
   Genes: spa:M6_Spy1532 or tur:AT726_07565

3. Stachyose Fructohydrolase (rxn33560_c), EC 3.2.1.26
   Stachyose + H2O <-> Manninotriose + D-Fructose  (cytosol)
   Genes: spa:M6_Spy1532

4. Raffinose Fructohydrolase (rxn31954_c), EC 3.2.1.26
   Melitose + H2O <-> Melibiose + D-Fructose  (cytosol)
   Genes: spa:M6_Spy1532

5. Protein-N(pai)-phosphohistidine:sugar N(pai)-phosphotransferase (rxn06934_c), EC 2.7.1.69
   Dulcose + Protein N-pros-phosphohistidine <-> Galactitol 1-phosphate + Protein histidine  (cytosol)
   Genes: laca:LAC1533_1953 or mhg:MHY_05660 or eri:EEI45_00935

6. Protein-N(pai)-phosphohistidine:sugar N(pai)-phosphotransferase (rxn15459_c), EC 2.7.1.69
   beta-Lactose + Protein N-pros-phosphohistidine <-> Lactose-6-phosphate + Protein histidine  (cytosol)
   Genes: ssch:LH95_06740 or spy:SPy_1918 or erm:EYR00_14535 or eft:M395_00605 or sha:SH0846 or spa:M6_Spy1642 or smu:SMU_1492

7. Lactose 6-phosphate 6-phosphogalactohydrolase (rxn02332_c), EC 3.2.1.85
   H2O + Lactose-6-phosphate <-> beta-D-Glucose + 6-Phospho-D-galactose  (cytosol)
   Genes: spa:M6_Spy1641

8. D-Galactose 6-phosphate ketol-isomerase (rxn02318_c), EC 5.3.1.26
   6-Phospho-D-galactose <-> D-Tagatose 6-phosphate  (cytosol)
   Genes: spa:M6_Spy1646 or spa:M6_Spy1447 or spy:SPy_1707 or spm:spyM18_1991

9. ATP:D-tagatose-6-phosphate 1-phosphotransferase (rxn33087_c), EC 2.7.1.11, 2.7.1.144, 2.7.1.56
   D-Tagatose 6-phosphate + ATP <-> ADP + H+ + D-Tagatose 1,6-biphosphate  (cytosol)
   Genes: spa:M6_Spy1445 or spa:M6_Spy1645 or spm:spyM18_1231

10. D-Tagatose 1,6-Bisphosphate D-Glyceraldehyde-3-Phosphate-Lyase (Glycerone-Phosphate-Forming) (rxn00787_c), EC 4.1.2.40
   D-Tagatose 1,6-biphosphate <-> Glycerone-phosphate + Glyceraldehyde3-phosphate  (cytosol)
   Genes: sus:Acid_1436 or spa:M6_Spy1644 or sps:SPs0385

11. CTP:D-Tagatose 6-phosphate 1-phosphotransferase (rxn32803_c), EC 2.7.1.11
   CTP + D-Tagatose 6-phosphate <-> H+ + CDP + D-Tagatose 1,6-biphosphate  (cytosol)
   Genes: spm:spyM18_1231

12. ITP:D-Tagatose 6-phosphate 1-phosphotransferase (rxn32571_c), EC 2.7.1.11
   ITP + D-Tagatose 6-phosphate <-> H+ + IDP + D-Tagatose 1,6-biphosphate  (cytosol)
   Genes: spm:spyM18_1231

13. UTP:D-Tagatose 6-phosphate 1-phosphotransferase (rxn32492_c), EC 2.7.1.11
   UTP + D-Tagatose 6-phosphate <-> UDP + H+ + D-Tagatose 1,6-biphosphate  (cytosol)
   Genes: spm:spyM18_1231

14. Protein-N(pai)-phosphohistidine:N-Acetyl-D-galactosamine N(pai)-phosphotransferase (rxn15728_c), EC 2.7.1.69
   N-Acetyl-beta-D-galactosamine + Protein N-pros-phosphohistidine <-> N-Acetyl-D-galactosamine 6-phosphate + Protein histidine  (cytosol)
   Genes: spa:M6_Spy0540 or sph:MGAS10270_Spy0518 or spi:MGAS10750_Spy0540 or spa:M6_Spy0541

15. Protein-N(Pai)-Phosphohistidine:D-Galactosamine N(Pai)-Phosphotransferase (rxn11879_c), EC 2.7.1.69
   D-Chondrosamine + Protein N-pros-phosphohistidine <-> D-Galactosamine 6-phosphate + Protein histidine  (cytosol)
   Genes: sph:MGAS10270_Spy0518

16. UDPglucose:alpha-D-galactose-1-phosphate uridylyltransferase (rxn00701_c), EC 2.7.7.12
   D-Galactose 1-phosphate + UDP-glucose <-> UDP-galactose + Glucose-1-phosphate  (cytosol)
   Genes: efc:EFAU004_01743